Path2Models BMID000000142830: Butanoate metabolism
Organism: Rickettsia prowazekii str. Breinl
10 reactions and 14 genes.
The model assigns no subsystems; reactions are grouped by the KEGG pathway of their KEGG reaction, so a group may be only a fragment of its pathway. Arrows are two-way because the pipeline did not curate directions.

- H(+) + NADH(2-) + acetoacetyl-CoA(4-) ⇌ (S)-3-hydroxybutanoyl-CoA(4-) + NAD(+) in the intracellular. (S)-3-Hydroxybutanoyl-CoA:NAD+ oxidoreductase (EC 1.1.1.157, 1.1.1.211, 1.1.1.35), encoded by H375_560. KEGG R01975.
- H2O + crotonoyl-CoA(4-) ⇌ (S)-3-hydroxybutanoyl-CoA(4-) in the intracellular. (S)-3-Hydroxybutanoyl-CoA hydro-lyase (EC 4.2.1.-, 4.2.1.116, 4.2.1.17, 4.2.1.55), encoded by H375_560. KEGG R03026.
- (R)-3-hydroxybutanoyl-CoA(4-) ⇌ (S)-3-hydroxybutanoyl-CoA(4-) in the intracellular. (S)-3-Hydroxybutanoyl-CoA 3-epimerase (EC 5.1.2.3), encoded by H375_560. KEGG R03276.
- H(+) + acetoacetyl-CoA(4-) + NADPH ⇌ (S)-3-hydroxybutanoyl-CoA(4-) + NADP(+) in the intracellular. (S)-3-Hydroxybutanoyl-CoA:NADP+ oxidoreductase (EC 1.1.1.157, 1.1.1.35), encoded by H375_560. KEGG R01976.
- H(+) + acetoacetyl-CoA(4-) + NADPH ⇌ (R)-3-hydroxybutanoyl-CoA(4-) + NADP(+) in the intracellular. (R)-3-Hydroxybutanoyl-CoA:NADP+ oxidoreductase (EC 1.1.1.36), encoded by H375_5960. KEGG R01977.
- CoA + poly(3-hydroxybutyrate) ⇌ (R)-3-hydroxybutanoyl-CoA(4-) in the intracellular. R04254 (EC 2.3.1.-), encoded by H375_7040 or H375_7870. KEGG R04254.
- CoA + acetoacetyl-CoA(4-) ⇌ 2 acetyl-CoA(4-) in the intracellular. Acetyl-CoA:acetyl-CoA C-acetyltransferase (EC 2.3.1.16, 2.3.1.9), encoded by H375_7880. KEGG R00238.
- CoA + pyruvate ⇌ acetyl-CoA(4-) + formate in the intracellular. Acetyl-CoA:formate C-acetyltransferase (EC 1.97.1.4, 2.3.1.54), encoded by H375_1490 or H375_3540 or H375_3550 or H375_7180 or H375_850. KEGG R00212.
- H(+) + CO(2) + reduced ferredoxin + acetyl-CoA(4-) ⇌ CoA + oxidized ferredoxin + pyruvate in the intracellular. pyruvate:ferredoxin 2-oxidoreductase (CoA-acetylating) (EC 1.2.7.-, 1.2.7.1), encoded by H375_1490 or H375_3540 or H375_3550 or H375_7180 or H375_850. KEGG R01196.
- succinate(2-) + Ubiquinone ⇌ Ubiquinol + fumarate(2-) in the intracellular. Succinate:ubiquinone oxidoreductase (EC 1.3.5.1), encoded by H375_5010 or H375_5020 or H375_5030 or H375_5870. KEGG R02164.

Genes: H375_560, H375_7880, H375_5960, H375_7040, H375_7870, H375_1490, H375_3540, H375_3550, H375_7180, H375_850, H375_5010, H375_5020, H375_5030, H375_5870